One subsystem of Path2Models BMID000000142651, a genome-scale metabolic model of Morganella morganii subsp. morganii KT: 40 reactions and 39 genes.
The model assigns no subsystems; reactions are grouped by the KEGG pathway of their KEGG reaction, so a group may be only a fragment of its pathway. Arrows are two-way because the pipeline did not curate directions.

reaction | equation | compartment | EC | gene rule | PMID
UTP:alpha-D-glucose-1-phosphate uridylyltransferase | H(+) + diphosphate(3-) + UDP-D-glucose(2-) <-> H(+) + UTP (3-) + alpha-D-glucose 1-phosphate(2-) | intracellular | 2.7.7.9 | MU9_2320 | -
alpha-D-Glucose 1-phosphate 1,6-phosphomutase | alpha-D-glucose 6-phosphate(2-) <-> alpha-D-glucose 1-phosphate(2-) | intracellular | 5.4.2.10, 5.4.2.2, 5.4.2.5, 5.4.2.6, 5.4.2.8 | MU9_1375 | -
UDP-glucose:alpha-D-galactose-1-phosphate uridylyltransferase | alpha-D-galactose 1-phosphate(2-) + UDP-D-glucose(2-) <-> alpha-D-glucose 1-phosphate(2-) + UDP-alpha-D-galactose | intracellular | 2.7.7.12 | MU9_2966 | -
UDP-glucose 4-epimerase | UDP-D-glucose(2-) <-> UDP-alpha-D-galactose | intracellular | 5.1.3.2 | MU9_2967 | -
UTP:alpha-D-galactose-1-phosphate uridylyltransferase | H(+) + diphosphate(3-) + UDP-alpha-D-galactose <-> H(+) + UTP (3-) + alpha-D-galactose 1-phosphate(2-) | intracellular | 2.7.7.10 | MU9_2966 | -
ATP:D-galactose 1-phosphotransferase | H(+) + alpha-D-galactose 1-phosphate(2-) + ADP <-> ATP + D-galactopyranose | intracellular | 2.7.1.6 | MU9_2965 | -
UTP:N-acetyl-alpha-D-glucosamine-1-phosphate uridylyltransferase | H(+) + diphosphate(3-) + UDP-N-acetyl-alpha-D-glucosamine(2-) <-> H(+) + UTP (3-) + N-acetyl-alpha-D-glucosamine 1-phosphate(2-) | intracellular | 2.7.7.23 | MU9_476 | -
Acetyl-CoA:D-glucosamine-1-phosphate N-acetyltransferase | H(+) + CoA + N-acetyl-alpha-D-glucosamine 1-phosphate(2-) <-> acetyl-CoA(4-) + alpha-D-glucosamine 1-phosphate(1-) | intracellular | 2.3.1.157 | MU9_476 | -
acetyl-CoA:D-glucosamine-6-phosphate N-acetyltransferase | H(+) + CoA + N-acetyl-D-glucosamine 6-phosphate <-> acetyl-CoA(4-) + 2-ammonio-2-deoxy-D-glucopyranose 6-phosphate(1-) | intracellular | 2.3.1.4 | MU9_1365 | -
L-glutamine:D-fructose-6-phosphate isomerase (deaminating) | L-glutamine zwitterion + beta-D-fructofuranose 6-phosphate(2-) <-> 2-ammonio-2-deoxy-D-glucopyranose 6-phosphate(1-) + L-glutamate | intracellular | 2.6.1.16 | MU9_477 or MU9_1366 or MU9_2708 | -
D-glucosamine-6-phosphate aminohydrolase (ketol isomerizing) | H2O + 2-ammonio-2-deoxy-D-glucopyranose 6-phosphate(1-) <-> NH4(+) + beta-D-fructofuranose 6-phosphate(2-) | intracellular | 3.5.99.6 | MU9_1366 or MU9_2708 or MU9_477 | -
alpha-D-Glucose 6-phosphate ketol-isomerase | beta-D-fructofuranose 6-phosphate(2-) <-> alpha-D-glucose 6-phosphate(2-) | intracellular | 5.3.1.9 | MU9_724 | -
Protein-N(pai)-phosphohistidine:sugar N(pai)-phosphotransferase | 2 H(+) + alpha-D-glucose 6-phosphate(2-) + Protein histidine <-> D-glucopyranose + Protein N(pi)-phospho-L-histidine | intracellular | 2.7.1.69 | MU9_2128 or MU9_2873 or MU9_3150 or MU9_3465 | -
Protein-N(pai)-phosphohistidine:sugar N(pai)-phosphotransferase | 2 H(+) + D-mannopyranose 6-phosphate(2-) + Protein histidine <-> D-mannopyranose + Protein N(pi)-phospho-L-histidine | intracellular | 2.7.1.69 | MU9_1934 or MU9_1935 or MU9_1936 | -
Protein-N(pai)-phosphohistidine:sugar N(pai)-phosphotransferase | 2 H(+) + N-acetyl-beta-muramate 6-phosphate + Protein histidine <-> N-acetylmuramate + Protein N(pi)-phospho-L-histidine | intracellular | 2.7.1.69 | MU9_2873 or MU9_667 | -
Protein-N(pai)-phosphohistidine:sugar N(pai)-phosphotransferase | 2 H(+) + N-acetyl-D-glucosamine 6-phosphate + Protein histidine <-> N-acetyl-D-glucosamine + Protein N(pi)-phospho-L-histidine | intracellular | 2.7.1.69 | MU9_1367 | -
chitobiose N-acetylglucosaminohydrolase | N,N'-diacetylchitobiose + H2O <-> 2 N-acetyl-D-glucosamine | intracellular | 3.2.1.52 | MU9_2717 or MU9_777 | -
ATP:D-mannose 6-phosphotransferase | H(+) + D-mannopyranose 6-phosphate(2-) + ADP <-> D-mannopyranose + ATP | intracellular | 2.7.1.1, 2.7.1.7 | MU9_1934 or MU9_1935 or MU9_1936 | -
ATP:D-fructose 6-phosphotransferase | H(+) + ADP + beta-D-fructofuranose 6-phosphate(2-) <-> beta-D-fructofuranose + ATP | intracellular | 2.7.1.1, 2.7.1.4 | MU9_3280 | -
D-mannose-6-phosphate aldose-ketose-isomerase | beta-D-fructofuranose 6-phosphate(2-) <-> D-mannopyranose 6-phosphate(2-) | intracellular | 5.3.1.8 | MU9_2246 | -
N-Acetyl-D-glucosamine-6-phosphate amidohydrolase | H2O + N-acetyl-D-glucosamine 6-phosphate <-> acetate + 2-ammonio-2-deoxy-D-glucopyranose 6-phosphate(1-) | intracellular | 3.5.1.25 | MU9_1365 | -
D-Glucosamine 1-phosphate 1,6-phosphomutase | alpha-D-glucosamine 1-phosphate(1-) <-> 2-ammonio-2-deoxy-D-glucopyranose 6-phosphate(1-) | intracellular | 5.4.2.10, 5.4.2.2 | MU9_178 | -
R07659 | UDP-4-amino-4-deoxy-beta-L-arabinose + 2-oxoglutarate <-> UDP-beta-L-threo-pentopyranos-4-ulose(2-) + L-glutamate | intracellular | 2.6.1.87 | MU9_2438 | -
R07658 | NAD(+) + UDP-alpha-D-glucuronate(3-) <-> NADH(2-) + CO(2) + UDP-beta-L-threo-pentopyranos-4-ulose(2-) | intracellular | 1.1.1.305 | MU9_2436 | -
UDP-glucose:NAD+ 6-oxidoreductase | H2O + UDP-D-glucose(2-) + 2 NAD(+) <-> 3 H(+) + 2 NADH(2-) + UDP-alpha-D-glucuronate(3-) | intracellular | 1.1.1.22 | MU9_2319 | -
UDP-N-acetyl-D-mannosamine:NAD+ 1-oxidoreductase | H2O + 2 NAD(+) + UDP-N-acetyl-alpha-D-mannosamine <-> 3 H(+) + 2 NADH(2-) + UDP-N-acetyl-alpha-D-mannosaminouronate | intracellular | 1.1.1.336 | MU9_252 | -
UDP-N-acetylmuramate:NADP+ oxidoreductase | H(+) + NADH(2-) + UDP-N-acetyl-3-O-(1-carboxylatovinyl)-alpha-D-glucosamine <-> UDP-N-acetyl-alpha-D-muramate + NAD(+) | intracellular | 1.1.1.158 | MU9_317 | -
UDP-N-acetylmuramate:NADP+ oxidoreductase | H(+) + UDP-N-acetyl-3-O-(1-carboxylatovinyl)-alpha-D-glucosamine + NADPH <-> NADP(+) + UDP-N-acetyl-alpha-D-muramate | intracellular | 1.1.1.158 | MU9_317 | -
UDP-glucuronate 4-epimerase | UDP-alpha-D-galacturonate <-> UDP-alpha-D-glucuronate(3-) | intracellular | 5.1.3.6 | MU9_2318 | -
UDP-N-acetyl-D-glucosamine 2-epimerase | H2O + UDP-N-acetyl-alpha-D-glucosamine(2-) <-> H(+) + UDP + N-acetyl-alpha-D-mannosamine | intracellular | 3.2.1.-, 3.2.1.183, 5.1.3.14 | MU9_253 | -
ATP:N-acyl-D-mannosamine 6-phosphotransferase | H(+) + N-acetyl-D-mannosamine-6-phosphate + ADP <-> ATP + N-acetyl-alpha-D-mannosamine | intracellular | 2.7.1.59, 2.7.1.60 | MU9_1234 | -
phosphoenolpyruvate:N-acetyl-D-mannosamine C-(1-carboxyvinyl)transferase (phosphate-hydrolysing, 2-carboxy-2-oxoethyl-forming) | H2O + N-acetyl-alpha-D-mannosamine + phosphoenolpyruvate <-> N-acetylneuraminate + phosphate | intracellular | 2.5.1.56, 4.1.3.19 | MU9_565 | -
D-Mannitol:NAD+ 2-oxidoreductase | pyruvate + N-acetyl-alpha-D-mannosamine <-> N-acetylneuraminate | intracellular | 4.1.3.3 | MU9_1230 | -
R07660 | H(+) + UDP-4-deoxy-4-formamido-beta-L-arabinose + (6S)-5,6,7,8-tetrahydrofolate <-> UDP-4-amino-4-deoxy-beta-L-arabinose + 10-formyltetrahydrofolate(2-) | intracellular | 2.1.2.13 | MU9_2436 | -
UDP-4-deoxy-4-formamido-L-arabinose:undecaprenyl-phosphate 4-deoxy-4-formamido-L-arabinosyltransferase | UDP-4-deoxy-4-formamido-beta-L-arabinose + ditrans,octacis-undecaprenyl phosphate <-> 4-deoxy-4-formamido-alpha-L-arabinopyranosyl di-trans,octa-cis-undecaprenyl phosphate + UDP | intracellular | 2.4.2.-, 2.7.8.30, 2.7.8.- | MU9_2437 | -
UDP-N-acetyl-D-glucosamine 2-epimerase | UDP-N-acetyl-alpha-D-glucosamine(2-) <-> UDP-N-acetyl-alpha-D-mannosamine | intracellular | 5.1.3.14 | MU9_253 | -
Phosphoenolpyruvate:UDP-N-acetyl-D-glucosamine 1-carboxyvinyl-transferase | UDP-N-acetyl-alpha-D-glucosamine(2-) + phosphoenolpyruvate <-> UDP-N-acetyl-3-O-(1-carboxylatovinyl)-alpha-D-glucosamine + phosphate | intracellular | 2.5.1.7 | MU9_3344 | -
N-Acetyl-D-glucosamine 6-phosphate 2-epimerase | N-acetyl-D-glucosamine 6-phosphate <-> N-acetyl-D-mannosamine-6-phosphate | intracellular | 5.1.3.9 | MU9_1235 | -
phosphoenolpyruvate:N-acetyl-D-mannosamine-6-phosphate C-(1-carboxyvinyl)transferase (phosphate-hydrolysing, 2-carboxy-2-oxoethyl-forming) | N-acetyl-D-mannosamine-6-phosphate + H2O + phosphoenolpyruvate <-> N-acetylneuraminate-9-phosphate + phosphate | intracellular | 2.5.1.56, 2.5.1.57 | MU9_565 | -
N-acetylmuramate 6-phosphate hydro-lyase (N-acetyl-D-glucosamine 6-phosphate forming) | (R)-lactate + N-acetyl-D-glucosamine 6-phosphate <-> N-acetyl-beta-muramate 6-phosphate + H2O | intracellular | 4.2.1.126 | MU9_668 | -

Subsystem: Amino sugar and nucleotide sugar metabolism